28131.7 (emmamglass/PATHGENN): genome-scale metabolic model of Prevotella intermedia
File 28131.7.sbml in the GitHub repository emmamglass/PATHGENN.

The model has 813 reactions, 866 metabolites and 547 genes. Metabolites by compartment: cytosol 816, extracellular 50.
The model file names no subsystems; reactions are grouped by the subsystem or pathway that their identifiers have in BiGG, VMH, KEGG or MetaCyc, so a group may be only a fragment of its pathway.

Subsystems (reactions, genes):
- Reactions with no subsystem: 81, 74
- Purine metabolism: 67, 62
- Pyrimidine metabolism: 58, 52
- Exchange and demand reactions: 51, 0
- Transport: 43, 0
- Fatty acid biosynthesis: 41, 11
- Glycolysis / Gluconeogenesis: 19, 23
- Glycine, serine and threonine metabolism: 18, 19
- Arginine and proline metabolism: 16, 14
- Ubiquinone and other terpenoid-quinone biosynthesis: 16, 13
- Cysteine and methionine metabolism: 15, 18
- One carbon pool by folate: 15, 10
- Glycerophospholipid metabolism: 15, 10
- Phenylalanine, tyrosine and tryptophan biosynthesis: 14, 14
- Nicotinate and nicotinamide metabolism: 14, 18
- Lipopolysaccharide biosynthesis: 13, 16
- Folate biosynthesis: 13, 12
- Pentose phosphate pathway: 12, 11
- Terpenoid backbone biosynthesis: 11, 9
- Porphyrin and chlorophyll metabolism: 10, 17
- Fructose and mannose metabolism: 10, 15
- Riboflavin metabolism: 10, 10
- Pantothenate and CoA biosynthesis: 10, 8
- Alanine, aspartate and glutamate metabolism: 9, 14
- Valine, leucine and isoleucine degradation: 9, 4
- Amino sugar and nucleotide sugar metabolism: 9, 10
- Drug metabolism - other enzymes: 9, 9
- Lysine biosynthesis: 8, 10
- Thiamine metabolism: 8, 15
- Galactose metabolism: 6, 4
- Peptidoglycan biosynthesis: 6, 9
- Phenylalanine metabolism: 6, 6
- Streptomycin biosynthesis: 6, 8
- Methane metabolism: 6, 6
- Chlorocyclohexane and chlorobenzene degradation: 6, 2
- Starch and sucrose metabolism: 5, 9
- Selenocompound metabolism: 5, 14
- Pyruvate metabolism: 5, 7
- Citrate cycle (TCA cycle): 5, 12
- Glyoxylate and dicarboxylate metabolism: 5, 9
- Fatty Acid Degradation: 5, 2
- Nitrogen metabolism: 4, 11
- Histidine metabolism: 4, 4
- Steroid biosynthesis: 4, 1
- Propanoate metabolism: 4, 4
- Sulfur metabolism: 4, 3
- Toluene degradation: 4, 2
- C5-Branched dibasic acid metabolism: 3, 5
- Tryptophan metabolism: 3, 2
- Glutathione metabolism: 3, 5
- beta-Alanine metabolism: 3, 3
- fatty acid beta-oxidation II (peroxisome): 3, 2
- Glycerolipid metabolism: 3, 5
- Sphingolipid metabolism: 3, 3
- D-Glutamine and D-glutamate metabolism: 3, 3
- D-Alanine metabolism: 3, 4
- Monoterpenoid biosynthesis: 3, 1
- Vitamin B6 metabolism: 3, 3
- Biotin metabolism: 3, 2
- Ascorbate and aldarate metabolism: 2, 3
- Phosphonate and phosphinate metabolism: 2, 2
- Butirosin and neomycin biosynthesis: 2, 1
- Arachidonic acid metabolism: 2, 2
- dTDP-3-acetamido-alpha-D-fucose biosynthesis: 2, 2
- Butanoate metabolism: 2, 2
- Limonene and pinene degradation: 2, 2
- Carbon fixation in photosynthetic organisms: 2, 2
- Inositol phosphate metabolism: 2, 2
- Fluorobenzoate degradation: 2, 1
- Pentose and glucuronate interconversions: 2, 1
- Taurine and hypotaurine metabolism: 2, 2
- capsaicin biosynthesis: 2, 0
- Lysine degradation: 2, 0
- archaetidylserine and archaetidylethanolamine biosynthesis: 2, 0
- Caprolactam degradation: 1, 3
- superpathway of seleno-compound metabolism: 1, 1
- pyruvate fermentation to acetate and lactate I: 1, 1
- superpathway of cytosolic glycolysis (plants), pyruvate dehydrogenase and TCA cycle: 1, 1
- molybdenum cofactor biosynthesis: 1, 2
- Phenylpropanoid biosynthesis: 1, 1
- Styrene degradation: 1, 1
- Aminobenzoate degradation: 1, 1
- superpathway of (Kdo)2-lipid A biosynthesis: 1, 1
- Biosynthesis of unsaturated fatty acids: 1, 3
- enterobacterial common antigen biosynthesis: 1, 3
- Tyrosine metabolism: 1, 1
- Kdo transfer to lipid IVA III (Chlamydia): 1, 2
- Lipoic acid metabolism: 1, 1
- Clavulanic acid biosynthesis: 1, 1
- nylon-6 oligomer degradation: 1, 1
- Chloroalkane and chloroalkene degradation: 1, 2
- Steroid hormone biosynthesis: 1, 1
- N-Glycan biosynthesis: 1, 2
- cyanate degradation: 1, 1
- Polycyclic aromatic hydrocarbon degradation: 1, 1
- Biosynthesis of ansamycins: 1, 1
- lactose degradation II: 1, 1
- nitrogen fixation II (flavodoxin): 1, 0
- Valine, leucine and isoleucine biosynthesis: 1, 0
- L-lysine degradation IX: 1, 0
- L-valine degradation II: 1, 0
- nitrate reduction I (denitrification): 1, 0
- nitrite-dependent anaerobic methane oxidation: 1, 0
- iron reduction and absorption: 1, 0
- assimilatory sulfate reduction II: 1, 0
- 1,3-propanediol biosynthesis (engineered): 1, 0
- aldoxime degradation: 1, 0

Biomass reaction Biomass Reaction: 0.4 Protein biosynthesis + 0.15 RNA transcription + 0.05 DNA replication + 0.05 Lipid + 0.2 Cofactor Pool + 20 H2O + 20 ATP => Biomass + 20 ADP + 20 Phosphate